One subsystem of Lactobacillus crispatus strain UMNLC2 (Tjmoutinho/Lactobacillus), a genome-scale metabolic model of Lactobacillus crispatus: 7 reactions and 4 genes.
The model file names no subsystems; reactions are grouped by the subsystem or pathway that their identifiers have in BiGG, VMH, KEGG or MetaCyc, so a group may be only a fragment of its pathway.

1. UDP-N-acetylmuramoyl-L-alanyl-D-glutamate:L-lysine gamma-ligase (ADP-forming), EC 6.3.2.7
   ATP + L-Lysine + UDP-N-acetylmuramoyl-L-alanyl-D-glutamate ⇌ ADP + Phosphate + H+ + UDP-N-acetylmuramoyl-L-alanyl-D-glutamyl-L-lysine  (cytosol)
   Genes: 47770__SBML_DOTBSBML_DOT__peg_._2050

2. Undecaprenyl-diphosphate phosphohydrolase, EC 3.6.1.27
   H2O + Bactoprenyl diphosphate → Phosphate + 2 H+ + Undecaprenylphosphate  (cytosol)

3. UDPMurAc(oyl-L-Ala-D-gamma-Glu-L-Lys-D-Ala-D-Ala):undecaprenyl-phosphate phospho-N-acetylmuramoyl-pentapeptide-transferase, EC 2.7.8.13
   Undecaprenylphosphate + UDPMurAc(oyl-L-Ala-D-gamma-Glu-L-Lys-D-Ala-D-Ala) ⇌ UMP + MurAc(oyl-L-Ala-D-gamma-Glu-L-Lys-D-Ala-D-Ala)-diphospho- undecaprenol  (cytosol)
   Genes: 47770__SBML_DOTBSBML_DOT__peg_._58

4. UDP-N-acetylmuramoyl-L-alanyl-gamma-D-glutamyl-meso-2,6-diaminopimeloyl-D-alanyl-D-alanine:undecaprenyl-phosphate phospho-N-acetylmuramoyl-pentapeptide-transferase, EC 2.7.8.13
   Undecaprenylphosphate + UDP-N-acetylmuramoyl-L-alanyl-D-glutamyl-6-carboxy-L-lysyl-D-alanyl- D-alanine ⇌ UMP + Undecaprenyl-diphospho-N-acetylmuramoyl-L-alanyl-D-glutamyl-meso-2-6-diaminopimeloyl-D-alanyl-D-alanine  (cytosol)
   Genes: 47770__SBML_DOTBSBML_DOT__peg_._58

5. UDP-N-acetyl-D-glucosamine:undecaprenyl-diphospho-N-acetylmuramoyl-L-alanyl-gamma-D-glutamyl-meso-2,6-diaminopimeloyl-D-alanyl-D-alanine 4-beta-N-acetylglucosaminlytransferase, EC 2.4.1.227
   UDP-N-acetylglucosamine + Undecaprenyl-diphospho-N-acetylmuramoyl-L-alanyl-D-glutamyl-meso-2-6-diaminopimeloyl-D-alanyl-D-alanine ⇌ UDP + Undecaprenyl-diphospho-N-acetylmuramoyl--N-acetylglucosamine-L-ala-D-glu-meso-2-6-diaminopimeloyl-D-ala-D-ala  (cytosol)
   Genes: 47770__SBML_DOTBSBML_DOT__peg_._56

6. UDP-N-acetyl-D-glucosamine:N-acetyl-alpha-D-muramyl(oyl-L-Ala-gamma-D-Glu-L-Lys-D-Ala-D-Ala)-diphosphoundecaprenol 4-beta-N-acetylglucosaminlytransferase, EC 2.4.1.227
   UDP-N-acetylglucosamine + MurAc(oyl-L-Ala-D-gamma-Glu-L-Lys-D-Ala-D-Ala)-diphospho- undecaprenol ⇌ UDP + Undecaprenyl-diphospho-N-acetylmuramoyl-(N-acetylglucosamine)-L-alanyl-gamma-D-glutamyl-L-lysyl-D-alanyl-D-alanine  (cytosol)
   Genes: 47770__SBML_DOTBSBML_DOT__peg_._56

7. Undecaprenyl-diphospho-N-acetylmuramoyl-(N-acetylglucosamine)-L-alanyl-gamma-D-glutamyl-L-lysyl-D-alanyl-D-alanine:ammonia ligase (ADP-forming), EC 6.3.5.-
   ATP + NH3 + Undecaprenyl-diphospho-N-acetylmuramoyl-(N-acetylglucosamine)-L-alanyl-gamma-D-glutamyl-L-lysyl-D-alanyl-D-alanine → ADP + Phosphate + H+ + Undecaprenyl-diphospho-N-acetylmuramoyl-(N-acetylglucosamine)-L-alanyl-D-isoglutaminyl-L-lysyl-D-alanyl-D-alanine  (cytosol)
   Genes: 47770__SBML_DOTBSBML_DOT__peg_._2044

Subsystem: Peptidoglycan biosynthesis